Pyrimidine catabolism in Hafnia alvei ATCC 51873
Subsystem of AGORA 1.03 Hafnia alvei ATCC 51873, a genome-scale metabolic model of Hafnia alvei ATCC 51873. It holds 15 reactions and 10 genes.

1. Cytosine Deaminase (CSND), EC 3.5.4.1
   cytosine + H2O + H+ → Ammonium + uracil  (cytosol)
   Genes: g.23113.CDS.1631

2. Pyrimidine-Nucleoside Phosphorylase (Uracil) (PYNP2r), EC 2.4.2.2, 2.4.2.3
   phosphate + Uridine ⇌ alpha-D-Ribose 1-phosphate + uracil  (cytosol)
   Genes: g.23113.CDS.582

3. dCTP aminohydrolase (dUMP-forming) (DCTPAH)
   dCTP + 2 H2O → dUMP + Ammonium + Diphosphate  (cytosol)
   Genes: g.23113.CDS.3850

4. 5-Nucleotidase (dUMP) (NTD1), EC 3.1.3.5, 3.1.3.89
   dUMP + H2O → Deoxyuridine + phosphate  (cytosol)
   Genes: ((g.23113.CDS.1992)) or ((g.23113.CDS.1784))

5. Dihydropyrimidinase (5, 6-Dihydrouracil) (DHPM1), EC 3.5.2.2
   5,6-dihydrouracil + H2O → N-carbamoyl-beta-alaninate + H+  (cytosol)
   Genes: g.23113.CDS.1045

6. Dihydropyrimidinase (Dihydrothymine) (DHPM2), EC 3.5.2.2
   5,6-dihydrothymine + H2O → 3-Ureidoisobutyrate + H+  (cytosol)
   Genes: g.23113.CDS.1045

7. DUTP Diphosphatase (DUTPDP), EC 3.6.1.-, 3.6.1.23, 3.6.1.9
   dUTP + H2O → dUMP + H+ + Diphosphate  (cytosol)
   Genes: ((g.23113.CDS.2224)) or ((g.23113.CDS.653))

8. 5-Methylcytosine aminohydrolase (MCSNAH1r)
   5-Methylcytosine + H2O + H+ → Ammonium + Thymine  (cytosol)
   Genes: g.23113.CDS.1631

9. Thymidine Phosphorylase (TMDPP), EC 2.4.2.2, 2.4.2.4
   phosphate + Thymidine ⇌ 2-Deoxy-D-ribose 1-phosphate + Thymine  (cytosol)
   Genes: g.23113.CDS.1220

10. 5-Nucleotidase (UMP) (NTD2), EC 3.1.3.5
   H2O + UMP → phosphate + Uridine  (cytosol)
   Genes: g.23113.CDS.1992

11. 5-Nucleotidase (dCMP) (NTD3), EC 3.1.3.5, 3.1.3.89
   dCMP + H2O → Deoxycytidine + phosphate  (cytosol)
   Genes: g.23113.CDS.1992

12. Deoxycytidine Deaminase (DCYTD), EC 3.5.4.5
   Deoxycytidine + H2O + H+ → Deoxyuridine + Ammonium  (cytosol)
   Genes: ((g.23113.CDS.3850)) or ((g.23113.CDS.1320))

13. 5-Nucleotidase (CMP) (NTD4), EC 3.1.3.5, 3.1.3.91
   CMP + H2O → Cytidine + phosphate  (cytosol)
   Genes: g.23113.CDS.1992

14. Cytidine Deaminase (CYTD), EC 3.5.4.5
   Cytidine + H2O + H+ → Ammonium + Uridine  (cytosol)
   Genes: ((g.23113.CDS.3850)) or ((g.23113.CDS.1320))

15. 5-Nucleotidase (dTMP) (NTD5), EC 3.1.3.35, 3.1.3.5, 3.1.3.89
   dTMP + H2O → phosphate + Thymidine  (cytosol)
   Genes: g.23113.CDS.1992

Genes: g.23113.CDS.1631, g.23113.CDS.3850, g.23113.CDS.1320, g.23113.CDS.1045, g.23113.CDS.2224, g.23113.CDS.653, g.23113.CDS.1992, g.23113.CDS.1784, g.23113.CDS.582, g.23113.CDS.1220